De Novo Triacylglycerol Biosynthesis TG(21:0/12:0/22:0) (SMP0026354, PW027229)

Organism: Homo sapiens
Category: Metabolic

Summary:
A triglyceride (TG, triacylglycerol, TAG, or triacylglyceride) is an ester derived from glycerol and three fatty acids. Triglycerides are the main constituents of body fat in humans and other animals, as well as vegetable fat. They are also present in the blood to enable the bidirectional transference of adipose fat and blood glucose from the liver, and are a major component of human skin oils. (Wikipedia) De novo biosynthesis of triglycerides is also known as the phosphatidic acid pathway, and it is mainly associated with the liver and adipose tissue. All membrane-localized enzymes are coloured dark green in the image. First, dihydroxyacetone phosphate (or glycerone phosphate) from glycolysis is used by the cytosolic enzyme glycerol-3-phosphate dehydrogenase [NAD(+)] to synthesize sn-glycerol 3-phosphate. Second, the mitochondrial outer membrane enzyme glycerol-3-phosphate acyltransferase esterifies an acyl-group to the sn-1 position of sn-glycerol 3-phosphate to form 1-acyl-sn-glycerol 3-phosphate (lysophosphatidic acid or LPA). The next three steps are localized to the endoplasmic reticulum membrane. The enzyme 1-acyl-sn-glycerol-3-phosphate acyltransferase converts LPA into phosphatidic acid (1,2-diacyl-sn-glycerol 3-phosphate) by esterifying an acyl-group to the sn-2 position of the glycerol backbone. Next, magnesium-dependent phosphatidate phosphatase catalyzes the conversion of phosphatidic acid into diacylglycerol. Last, the enzyme diacylglycerol O-acyltransferase synthesizes triacylglycerol from diacylglycerol and a fatty acyl-CoA.

Steps:
1. NADH + Dihydroxyacetone phosphate + Hydrogen Ion => NAD + Glycerol 3-phosphate; catalyst: Glycerol-3-phosphate dehydrogenase [NAD(+)], cytoplasmic (GPD1)
2. Heneicosanoyl-CoA + Glycerol 3-phosphate => Coenzyme A + LPA(21:0/0:0); catalyst: Glycerol-3-phosphate acyltransferase 1, mitochondrial (GPAM)
3. LPA(21:0/0:0) + Lauroyl-CoA => Coenzyme A + PA(21:0/12:0); catalyst: 1-acyl-sn-glycerol-3-phosphate acyltransferase alpha (AGPAT1)
4. Water + PA(21:0/12:0) => DG(21:0/12:0/0:0) + Phosphate; catalyst: Phosphatidate phosphatase LPIN1 (LPIN1)
5. DG(21:0/12:0/0:0) + Docosanoyl-CoA => Coenzyme A + TG(21:0/12:0/22:0); catalyst: Diacylglycerol O-acyltransferase 1 (DGAT1)

Linked pathways:
Glycolysis via Dihydroxyacetone phosphate

Proteins:
Glycerol-3-phosphate acyltransferase 1, mitochondrial (GPAM, Q9HCL2); Glycerol-3-phosphate dehydrogenase [NAD(+)], cytoplasmic (GPD1, P21695); 1-acyl-sn-glycerol-3-phosphate acyltransferase alpha (AGPAT1, Q99943); Diacylglycerol O-acyltransferase 1 (DGAT1, O75907); Phosphatidate phosphatase LPIN1 (LPIN1, Q14693)

Metabolites:
Coenzyme A; DG(21:0/12:0/0:0); Dihydroxyacetone phosphate; Docosanoyl-CoA; Glycerol 3-phosphate; Heneicosanoyl-CoA; Hydrogen Ion; LPA(21:0/0:0); Lauroyl-CoA; NAD; NADH; PA(21:0/12:0); Phosphate; TG(21:0/12:0/22:0); Water

References:
PMID 18238778, PMID 21873652, PMID 16214399, PMID 8944226, PMID 24549054, PMID 7772607, PMID 14702039, PMID 17974005